# De Novo Triacylglycerol Biosynthesis TG(16:0/18:1(11Z)/20:4(8Z,11Z,14Z,17Z)) (SMP0017828, PW018703)

Organism: Homo sapiens
Category: Metabolic

## Reactions
1. NADH + Dihydroxyacetone phosphate + Hydrogen Ion => NAD + Glycerol 3-phosphate; catalysed by Glycerol-3-phosphate dehydrogenase [NAD(+)], cytoplasmic (GPD1)
2. Palmityl-CoA + Glycerol 3-phosphate => Coenzyme A + LPA(16:0/0:0); catalysed by Glycerol-3-phosphate acyltransferase 1, mitochondrial (GPAM)
3. LPA(16:0/0:0) + cis-Vaccenoyl-CoA => Coenzyme A + PA(16:0/18:1(11Z)); catalysed by 1-acyl-sn-glycerol-3-phosphate acyltransferase alpha (AGPAT1)
4. Water + PA(16:0/18:1(11Z)) => DG(16:0/18:1(11Z)/0:0) + Phosphate; catalysed by Phosphatidate phosphatase LPIN1 (LPIN1)
5. DG(16:0/18:1(11Z)/0:0) + Eicosatetraenoyl-CoA => Coenzyme A + TG(16:0/18:1(11Z)/20:4(8Z,11Z,14Z,17Z)); catalysed by Diacylglycerol O-acyltransferase 1 (DGAT1)

## Linked pathways
Glycolysis via Dihydroxyacetone phosphate

## Proteins
Glycerol-3-phosphate acyltransferase 1, mitochondrial (GPAM, Q9HCL2); Glycerol-3-phosphate dehydrogenase [NAD(+)], cytoplasmic (GPD1, P21695); 1-acyl-sn-glycerol-3-phosphate acyltransferase alpha (AGPAT1, Q99943); Diacylglycerol O-acyltransferase 1 (DGAT1, O75907); Phosphatidate phosphatase LPIN1 (LPIN1, Q14693)

## Metabolites
Coenzyme A; DG(16:0/18:1(11Z)/0:0); Dihydroxyacetone phosphate; Eicosatetraenoyl-CoA; Glycerol 3-phosphate; Hydrogen Ion; LPA(16:0/0:0); NAD; NADH; PA(16:0/18:1(11Z)); Palmityl-CoA; Phosphate; TG(16:0/18:1(11Z)/20:4(8Z,11Z,14Z,17Z)); Water; cis-Vaccenoyl-CoA

## Summary
A triglyceride (TG, triacylglycerol, TAG, or triacylglyceride) is an ester derived from glycerol and three fatty acids. Triglycerides are the main constituents of body fat in humans and other animals, as well as vegetable fat. They are also present in the blood to enable the bidirectional transference of adipose fat and blood glucose from the liver, and are a major component of human skin oils. (Wikipedia) De novo biosynthesis of triglycerides is also known as the phosphatidic acid pathway, and it is mainly associated with the liver and adipose tissue. All membrane-localized enzymes are coloured dark green in the image. First, dihydroxyacetone phosphate (or glycerone phosphate) from glycolysis is used by the cytosolic enzyme glycerol-3-phosphate dehydrogenase [NAD(+)] to synthesize sn-glycerol 3-phosphate. Second, the mitochondrial outer membrane enzyme glycerol-3-phosphate acyltransferase esterifies an acyl-group to the sn-1 position of sn-glycerol 3-phosphate to form 1-acyl-sn-glycerol 3-phosphate (lysophosphatidic acid or LPA). The next three steps are localized to the endoplasmic reticulum membrane. The enzyme 1-acyl-sn-glycerol-3-phosphate acyltransferase converts LPA into phosphatidic acid (1,2-diacyl-sn-glycerol 3-phosphate) by esterifying an acyl-group to the sn-2 position of the glycerol backbone. Next, magnesium-dependent phosphatidate phosphatase catalyzes the conversion of phosphatidic acid into diacylglycerol. Last, the enzyme diacylglycerol O-acyltransferase synthesizes triacylglycerol from diacylglycerol and a fatty acyl-CoA.

## References
PMID 18238778, PMID 21873652, PMID 16214399, PMID 8944226, PMID 24549054, PMID 7772607, PMID 14702039, PMID 17974005